One subsystem of 1267754.3 (emmamglass/PATHGENN), a genome-scale metabolic model of Corynebacterium urealyticum DSM 7111: 3 reactions and 5 genes.
The model file names no subsystems; reactions are grouped by the subsystem or pathway that their identifiers have in BiGG, VMH, KEGG or MetaCyc, so a group may be only a fragment of its pathway.
The model names genes by KEGG entries, such as cjk:jk1734. These are probably homologs, not this organism's own genes.

- L-Alanine <=> D-Alanine in the cytosol. ALAR (EC 5.1.1.1), encoded by cjk:jk1734 or cur:cu0390 or rrs:RoseRS_2559.
- (Ribitol phosphate)n + ATP + D-Alanine <=> O-D-Alanyl-poly(ribitol phosphate) + PPi + AMP + H+ in the cytosol. D-Alanine:poly(ribitol phosphate) ligase (AMP-forming) (EC 6.1.1.13), encoded by cua:CU7111_0328.
- ATP + 2 D-Alanine => ADP + Phosphate + H+ + Ala-Ala in the cytosol. ALAALAr (EC 6.3.2.4), encoded by cua:CU7111_0765.

Subsystem: D-Alanine metabolism